A KEGG organism pathway
Organism: Enterobacter cloacae ECNIH2 (Prokaryotes > Bacteria > Enterobacteria > Enterobacter)
The steps and any description are KEGG's general ones. This genome's genes are matched to them by orthology.

Reactions
* D-Glucose 1-phosphate => dTDP-glucose. dTTP + D-Glucose 1-phosphate <=> Diphosphate + dTDP-glucose (R02328, EC 2.7.7.24). Catalysed by glucose-1-phosphate thymidylyltransferase: ECNIH2_15040.
* dTDP-glucose => dTDP-4-oxo-6-deoxy-D-glucose. dTDP-glucose <=> dTDP-4-oxo-6-deoxy-D-glucose + H2O (R06513, EC 4.2.1.46). Catalysed by dTDP-glucose 4,6-dehydratase: ECNIH2_15045.

Name of this pathway: Acarbose and validamycin biosynthesis - Enterobacter cloacae ECNIH2
KEGG pathway ecle00525
Class: Metabolism > Biosynthesis of other secondary metabolites
